# Sulfur metabolism - Anoxybacillus sp. B7M1
KEGG pathway anl00920
Organism: Anoxybacillus sp. B7M1 (Prokaryotes > Bacteria > Bacilli > Anoxybacillus)
The steps and any description are KEGG's general ones. This genome's genes are matched to them by orthology.
Class: Metabolism > Energy metabolism

Sulfur is an essential element for life and the metabolism of organic sulfur compounds plays an important role in the global sulfur cycle. Sulfur occurs in various oxidation states ranging from +6 in sulfate to -2 in sulfide (H2S). Sulfate reduction can occur in both an energy consuming assimilatory pathway and an energy producing dissimilatory pathway. The assimilatory pathway, which is found in a wide range of organisms, produces reduced sulfur compounds for the biosynthesis of S-containing amino acids and does not lead to direct excretion of sulfide. In the dissimilatory pathway, which is restricted to obligatory anaerobic bacterial and archaeal lineages, sulfate (or sulfur) is the terminal electron acceptor of the respiratory chain producing large quantities of inorganic sulfide. Both pathways start from the activation of sulfate by reaction with ATP to form adenylyl sulfate (APS). In the assimilatory pathway APS is converted to 3'-phosphoadenylyl sulfate (PAPS) and then reduced to sulfite, and sulfite is further reduced to sulfide by the assimilatory sulfite reductase. In the dissimilatory pathway APS is directly reduced to sulfite, and sulfite is further reduced to sulfide by the dissimilatory sulfite reductase. The capacity for oxidation of sulfur is quite widespread among bacteria and archaea, comprising phototrophs and chemolithoautotrophs. The SOX (sulfur-oxidation) system is a well-known sulfur oxidation pathway and is found in both photosynthetic and non-photosynthetic sulfur-oxidizing bacteria. Green sulfur bacteria and purple sulfur bacteria carry out anoxygenic photosynthesis with reduced sulfur compounds such as sulfide and elemental sulfur, as well as thiosulfate (in some species with the SOX system), as the electron donor for photoautotrophic growth. In some chemolithoautotrophic sulfur oxidizers (such as Thiobacillus denitrificans), it has been suggested that dissimilatory sulfur reduction enzymes operate in the reverse direction, forming a sulfur oxidation pathway from sulfite to APS and then to sulfate.

## Cysteine biosynthesis, serine => cysteine (module M00021, complete in this genome)
1) L-Serine => O-Acetyl-L-serine. L-Serine + Acetyl-CoA <=> O-Acetyl-L-serine + CoA (R00586, EC 2.3.1.30). Catalysed by serine O-acetyltransferase: cysE (GFC29_2866).
2) O-Acetyl-L-serine + Hydrogen sulfide => L-Cysteine. O-Acetyl-L-serine + Hydrogen sulfide <=> L-Cysteine + Acetate (R00897, EC 2.5.1.47). Catalysed by cysteine synthase: cysK (GFC29_2827), cysK (GFC29_1126).

## Assimilatory sulfate reduction, sulfate => H2S (module M00176, partly present)
1) Sulfate <=> Adenylyl sulfate. ATP + Sulfate <=> Diphosphate + Adenylyl sulfate (R00529, EC 2.7.7.4). Catalysed by sulfate adenylyltransferase: sat (GFC29_3307).
2) Adenylyl sulfate => 3'-Phosphoadenylyl sulfate. ATP + Adenylyl sulfate <=> ADP + 3'-Phosphoadenylyl sulfate (R00509, EC 2.7.1.25). Catalysed by adenylylsulfate kinase: cysC (GFC29_3306).
3) 3'-Phosphoadenylyl sulfate => Sulfite. Thioredoxin + 3'-Phosphoadenylyl sulfate <=> Thioredoxin disulfide + Sulfite + Adenosine 3',5'-bisphosphate (R02021, EC 1.8.4.8). Catalysed by phosphoadenosine phosphosulfate reductase: GFC29_3309.
4) Sulfite <=> Hydrogen sulfide. Reaction R00858 or R00859. No gene is listed for this step.

## Further reactions
  Thiosulfate => Tetrathionate. 2 Thiosulfate + Decylubiquinone <=> Tetrathionate + Decylubiquinol (R07177, EC 1.8.5.2). Catalysed by thiosulfate dehydrogenase (quinone) large subunit: GFC29_1237, GFC29_3320.
  3'-Phosphoadenylyl sulfate => Adenylyl sulfate. 3'-Phosphoadenylyl sulfate + H2O <=> Adenylyl sulfate + Orthophosphate (R00508, EC 3.1.3.7). Catalysed by bifunctional oligoribonuclease and PAP phosphatase NrnA: GFC29_2031.
  O-Succinyl-L-homoserine + Hydrogen sulfide => Succinate + L-Homocysteine. O-Succinyl-L-homoserine + Hydrogen sulfide <=> L-Homocysteine + Succinate (R01288, EC 2.5.1.48). Catalysed by cystathionine gamma-synthase: GFC29_3688.
  L-Homocysteine => Hydrogen sulfide. L-Homocysteine + H2O <=> Hydrogen sulfide + Ammonia + 2-Oxobutanoate (R01283, EC 4.4.1.2). Catalysed by cystathionine gamma-lyase / homocysteine desulfhydrase: GFC29_1821.
  Thiosulfate => Sulfite. Thiosulfate + Cyanide ion <=> Sulfite + Thiocyanate (R01931, EC 2.8.1.1). Catalysed by thiosulfate/3-mercaptopyruvate sulfurtransferase: GFC29_1062.
  L-Homoserine => O-Succinyl-L-homoserine. Succinyl-CoA + L-Homoserine <=> CoA + O-Succinyl-L-homoserine (R01777, EC 2.3.1.46). Catalysed by homoserine O-succinyltransferase/O-acetyltransferase: metA (GFC29_761).

## Modules complete in this genome
  Cysteine biosynthesis, serine => cysteine (M00021)
